One subsystem of AGORA2 Tropheryma whipplei str Twist, a genome-scale metabolic model of Tropheryma whipplei str Twist, version 2.01: 27 reactions and 14 genes.

reaction | equation | compartment | EC | gene rule | PMID
4-amino-4-deoxychorismate synthase | chorismate + L-glutamine -> 4-amino-4-deoxychorismate + L-glutamate | cytosol | 2.6.1.85 | 203267.6.14_21.peg or 203267.6.523_22.peg | -
4-aminobenzoate synthase | 4-amino-4-deoxychorismate -> 4-Aminobenzoate + H+ + Pyruvate | cytosol | 4.1.3.38 | 203267.6.682.peg | -
dihydropteroate synthase | 2-Amino-4-hydroxy-6-hydroxymethyl-7,8-dihydropteridine + 4-Aminobenzoate -> Dihydropteroate + H2O | cytosol | 2.5.1.15 | g.338.peg.41 | -
dihydrofolate synthase | ATP + Dihydropteroate + L-glutamate -> ADP + 7,8-Dihydrofolate + H+ + phosphate | cytosol | 6.3.2.12 | 203267.6.620_11_19.peg | -
dihydropteroate synthase | 4-Aminobenzoate + 6-hydroxymethyl-dihydropterin pyrophosphate -> Dihydropteroate + Diphosphate | cytosol | 2.5.1.15 | 203267.1.peg.586 | -
dihydropteroate synthase | 2-Amino-4-hydroxy-6-hydroxymethyl-7,8-dihydropteridine diphosphate + 4-Aminobenzoate -> Dihydropteroate + Diphosphate | cytosol | 2.5.1.15 | 203267.6.738_7.peg | -
Folylpolyglutamate Synthetase | ATP + 4 L-glutamate + 5,6,7,8-Tetrahydrofolate -> pentaglutamyl folate (THF) + ADP + 3 H2O + H+ + phosphate | cytosol | 6.3.2.17 | 203267.1.peg.476 | -
Folylpolyglutamate Synthetase (10Fthf) | 10-Formyltetrahydrofolate + ATP + 4 L-glutamate -> 10-formyltetrahydrofolate-[Glu](5) + ADP + 3 H2O + H+ + phosphate | cytosol | 6.3.2.17 | g.338.peg.15 and g.338.peg.15 | -
TetrahydrofolateL-glutamate gamma-ligase (ADP-forming) | ATP + L-glutamate + 5,6,7,8-Tetrahydrofolate -> ADP + H+ + phosphate + Tetrahydrofolyl-[Glu](2) | cytosol | 6.3.2.17 | 203267.6.620_11_19.peg | -
Glutamate formiminotransferase (EC 2.1.2.5) @ Glutamate formyltransferase | 5-Formiminotetrahydrofolate + L-glutamate <-> N-Formimidoyl-L-glutamate + H+ + 5,6,7,8-Tetrahydrofolate | cytosol | 2.1.2.5 | g.338.peg.314 | -
Glycine Cleavage System | Glycine + NAD+ + 5,6,7,8-Tetrahydrofolate -> CO2 + 5,10-Methylenetetrahydrofolate + NADH + Ammonium | cytosol | 2.1.2.10 | g.338.peg.338 | -
methylenetetrahydrofolate reductase NADPH2 | 5-Methyltetrahydrofolate + NADP+ <-> 2 H+ + 5,10-Methylenetetrahydrofolate + NADPH | cytosol | 1.5.1.20 | - | -
Methylenetetrahydrofolate Dehydrogenase (NADP) | 5,10-Methylenetetrahydrofolate + NADP+ <-> 5,10-Methenyltetrahydrofolate + NADPH | cytosol | 1.5.1.5 | g.338.peg.854 and g.338.peg.854 | -
aminomethyltransferase | 5-formyltetrahydrofolate(2-) + H+ <-> H2O + 5,10-Methenyltetrahydrofolate | cytosol | - | g.338.peg.338 | -
Methenyltetrahydrofolate Cyclohydrolase | H2O + 5,10-Methenyltetrahydrofolate <-> 10-Formyltetrahydrofolate + H+ | cytosol | 3.5.4.9 | g.338.peg.854 and g.338.peg.854 | -
Dihydroneopterin triphosphate pyrophosphatase | 7,8-dihydroneopterin 3-triphosphate(4-) + H2O -> Dihydroneopterin monophosphate + H+ + Diphosphate | cytosol | 3.6.1.- | - | -
Dihydroneopterin monophosphate dephosphorylase | Dihydroneopterin monophosphate + H2O -> Dihydroneopterin + phosphate | cytosol | 3.6.1.- | - | -
dihydroneopterin aldolase | Dihydroneopterin -> 2-Amino-4-hydroxy-6-hydroxymethyl-7,8-dihydropteridine + glycolaldehyde | cytosol | 4.1.2.25 | 203267.6.738_7.peg | -
2-amino-4-hydroxy-6-hydroxymethyldihydropteridine diphosphokinase | 2-Amino-4-hydroxy-6-hydroxymethyl-7,8-dihydropteridine + ATP -> 2-Amino-4-hydroxy-6-hydroxymethyl-7,8-dihydropteridine diphosphate + AMP + H+ | cytosol | 2.7.6.3 | 203267.6.738_7.peg | -
dihydroneopterin aldolase | Dihydroneopterin -> 6-hydroxymethyl dihydropterin + glycolaldehyde | cytosol | 4.1.2.25 | 203267.1.peg.586 | -
6-hydroxymethyl-dihydropterin pyrophosphokinase | 6-hydroxymethyl dihydropterin + ATP -> 6-hydroxymethyl-dihydropterin pyrophosphate + AMP + H+ | cytosol | 2.7.6.3 | 203267.1.peg.586 | -
tetrahydrofolate NADP oxidoreductase, reversed | Folate + H+ + 2 NADPH -> 2 NADP+ + 5,6,7,8-Tetrahydrofolate | cytosol | 1.5.1.3 | - | -
5-Formethyltetrahydrofolate Cyclo-Ligase | 5-formyltetrahydrofolate(2-) + ATP -> ADP + 5,10-Methenyltetrahydrofolate + phosphate | cytosol | 6.3.3.2 | g.338.peg.364 | -
GTP 7, 8-8, 9-Dihydrolase | GTP + H2O -> Formamidopyrimidine nucleoside triphosphate | cytosol | 3.5.4.16 | g.338.peg.966 | -
Formamidopyrimidine Nucleoside Triphosphate 7, 8-8, 9-Dihydrolase | Formamidopyrimidine nucleoside triphosphate + H2O -> 2,5-Diaminopyrimidine nucleoside triphosphate + Formate + H+ | cytosol | 3.5.4.16 | g.338.peg.966 | -
GTP 7, 8-8, 9-Dihydrolase | 2,5-Diaminopyrimidine nucleoside triphosphate -> 2,5-Diamino-6-(5-triphosphoryl-3,4-trihydroxy-2-oxopentyl)- amino-4-oxopyrimidine | cytosol | 3.5.4.16 | g.338.peg.966 | -
2-Amino-4-Hydroxy-6- (Erythro-1, 2, 3-Trihydroxypropyl) Dihydropteridine Triphosphate 7, 8-8, 9-Dihydrolase | 7,8-dihydroneopterin 3-triphosphate(4-) + H2O -> 2,5-Diamino-6-(5-triphosphoryl-3,4-trihydroxy-2-oxopentyl)- amino-4-oxopyrimidine | cytosol | 3.5.4.16 | g.338.peg.966 | -

Subsystem: Folate metabolism